One subsystem of Bacteroides caccae ATCC 43185 (hariszaf/metabolic_toy_model), a genome-scale metabolic model of Bacteroides caccae ATCC 43185: 11 reactions and 12 genes.

1. glutamate racemase, EC 5.1.1.3
   D-Glutamate <-> L-glutamate(1-)  (cytoplasm)
   Genes: 411901.7.peg.3067

2. L-Alanine Transaminase, EC 2.6.1.2
   2-Oxoglutarate + L-alanine <-> L-glutamate(1-) + pyruvate  (cytoplasm)

3. Glutamine Synthetase, EC 6.3.1.2
   ATP + L-glutamate(1-) + Ammonium -> ADP + L-glutamine + proton + hydrogenphosphate  (cytoplasm)
   Genes: 411901.7.peg.1823 or 411901.7.peg.405 or 411901.7.peg.618

4. glutaminase, EC 1.4.1.13, 1.4.7.1, 3.5.1.2
   L-glutamine + Water -> L-glutamate(1-) + Ammonium  (cytoplasm)
   Genes: 411901.7.peg.264

5. Glutamate Decarboxylase, EC 4.1.1.15
   L-glutamate(1-) + proton -> 4-Aminobutanoate + carbon dioxide  (cytoplasm)
   Genes: 411901.7.peg.265

6. glutamate dehydrogenase (NAD), EC 1.4.1.2, 1.4.1.3, 1.4.1.4
   L-glutamate(1-) + Water + Nicotinamide adenine dinucleotide -> 2-Oxoglutarate + proton + Nicotinamide adenine dinucleotide - reduced + Ammonium  (cytoplasm)
   Genes: 411901.7.peg.3488 or 411901.7.peg.3496

7. glutamate dehydrogenase (NADP), EC 1.4.1.13, 1.4.1.3, 1.4.1.4
   L-glutamate(1-) + Water + Nicotinamide adenine dinucleotide phosphate <-> 2-Oxoglutarate + proton + Nicotinamide adenine dinucleotide phosphate - reduced + Ammonium  (cytoplasm)
   Genes: 411901.7.peg.3488 or 411901.7.peg.3496

8. L-Glutamate:NADP+ oxidoreductase (transaminating)
   2 L-glutamate(1-) + Nicotinamide adenine dinucleotide phosphate <-> 2-Oxoglutarate + L-glutamine + proton + Nicotinamide adenine dinucleotide phosphate - reduced  (cytoplasm)
   Genes: 411901.7.peg.413 and 411901.7.peg.414

9. glutamate synthase (NADPH), EC 1.4.1.13
   2-Oxoglutarate + L-glutamine + proton + Nicotinamide adenine dinucleotide phosphate - reduced -> 2 L-glutamate(1-) + Nicotinamide adenine dinucleotide phosphate  (cytoplasm)
   Genes: (411901.7.peg.1774 or 411901.7.peg.413) and 411901.7.peg.414

10. 1-pyrroline-5-carboxylate dehydrogenase, EC 1.2.1.88, 1.5.1.12
   1-Pyrroline-5-carboxylate + 2 Water + Nicotinamide adenine dinucleotide -> L-glutamate(1-) + proton + Nicotinamide adenine dinucleotide - reduced  (cytoplasm)
   Genes: 411901.7.peg.1219

11. 1-pyrroline-5-carboxylate dehydrogenase, EC 1.2.1.88, 1.5.1.12
   L-Glutamate 5-semialdehyde + Water + Nicotinamide adenine dinucleotide -> L-glutamate(1-) + 2 proton + Nicotinamide adenine dinucleotide - reduced  (cytoplasm)
   Genes: 411901.7.peg.1219

Subsystem: Glutamate metabolism